Biomass and maintenance functions in Escherichia coli str. K-12 substr. MG1655
Subsystem of m9-EX_glc__D_e:10.0-EX_o2_e:0.0Context_Model (extrevaro/e-merlin), a genome-scale metabolic model of Escherichia coli str. K-12 substr. MG1655. It holds 3 reactions and 2 genes.
The model file names no subsystems; reactions are grouped by the subsystem or pathway that their identifiers have in BiGG, VMH, KEGG or MetaCyc, so a group may be only a fragment of its pathway.

1. E. coli biomass objective function (iJO1366) - WT - with 53.95 GAM estimate (BIOMASS_Ec_iJO1366_WT_53p95M)
   0.000223 10-Formyltetrahydrofolate [cytosol] + 0.000223 5-Methyltetrahydrofolate [cytosol] + 0.000279 Acetyl-CoA [cytosol] + 0.000223 2-Demethylmenaquinol 8 [cytosol] + 2.5e-05 [2Fe-2S] iron-sulfur cluster [cytosol] + 0.000223 Adenosylcobalamin [cytosol] + 0.000248 [4Fe-4S] iron-sulfur cluster [cytosol] + 0.499149 L-Alanine [cytosol] + 0.000223 S-Adenosyl-L-methionine [cytosol] + 0.28742 L-Arginine [cytosol] + 0.000223 FAD [cytosol] + 0.234232 L-Asparagine [cytosol] + 0.129799 CTP C9H12N3O14P3 [cytosol] + 0.000674 Copper [cytosol] + 0.234232 L-Aspartate [cytosol] + 0.006388 Fe2+ [cytosol] + 0.007428 Iron (Fe3+) [cytosol] + 0.088988 L-Cysteine [cytosol] + 54.12 ATP C10H12N5O13P3 [cytosol] + 0.024805 DATP C10H12N5O12P3 [cytosol] + 0.000116 Bis-molybdopterin guanine dinucleotide [cytosol] + 2e-06 Biotin [cytosol] + 0.025612 DCTP C9H12N3O13P3 [cytosol] + 0.004952 Calcium [cytosol] + 0.025612 DGTP C10H12N5O13P3 [cytosol] + 0.000223 Chorismate [cytosol] + 0.004952 Chloride [cytosol] + 0.000168 CoA [cytosol] + 2.4e-05 Co2+ [cytosol] + 0.255712 L-Glutamine [cytosol] + 0.255712 L-Glutamate [cytosol] + 0.024805 DTTP C10H13N2O14P3 [cytosol] + 0.595297 Glycine [cytosol] + 0.154187 Glycogen C6H10O5 [cytosol] + 0.000223 Enterochelin [cytosol] + 0.437778 L-Leucine [cytosol] + 3e-06 Lipoate (protein bound) [cytosol] + 0.333448 L-Lysine [cytosol] + 0.000223 Reduced glutathione [cytosol] + 0.209121 GTP C10H12N5O14P3 [cytosol] + 3.1e-05 Malonyl CoA C24H33N7O19P3S [cytosol] + 48.7529 H2O [cytosol] + 0.149336 L-Methionine [cytosol] + 0.000223 Heme O C49H56FeN4O5 [cytosol] + 0.008253 Magnesium [cytosol] + 0.000223 5,10-Methylenetetrahydrofolate [cytosol] + 0.092056 L-Histidine [cytosol] + 0.000658 Manganese [cytosol] + 0.012366 Phosphatidylethanolamine (dihexadecanoyl, n-C16:0) [cytosol] + 0.009618 Phosphatidylethanolamine (dihexadec-9enoyl, n-C16:1) [cytosol] + 7e-06 Molybdate [cytosol] + 0.004957 Phosphatidylethanolamine (dioctadec-11-enoyl, n-C18:1) [cytosol] + 7e-06 Molybdopterin cytosine dinucleotide [cytosol] + 7e-06 Molybdopterin guanine dinucleotide [cytosol] + 0.000223 Menaquinol 8 [cytosol] + 0.005707 Phosphatidylglycerol (dihexadecanoyl, n-C16:0) [cytosol] + 0.004439 Phosphatidylglycerol (dihexadec-9-enoyl, n-C16:1) [cytosol] + 0.002288 Phosphatidylglycerol (dioctadec-11-enoyl, n-C18:1) [cytosol] + 0.001787 NAD+ [cytosol] + 4.5e-05 NADH [cytosol] + 0.180021 L-Phenylalanine [cytosol] + 0.000112 NADP+ [cytosol] + 0.000335 NADPH [cytosol] + 0.000223 Protoheme C34H30FeN4O4 [cytosol] + 0.012379 Ammonium [cytosol] + 0.282306 L-Isoleucine [cytosol] + 0.000307 Nickel [cytosol] + 0.214798 L-Proline [cytosol] + 0.18569 Potassium [cytosol] + 0.03327 Putrescine [cytosol] + 0.000223 Pyridoxal 5'-phosphate [cytosol] + 0.000223 Ubiquinol-8 [cytosol] + 0.140101 UTP C9H11N2O15P3 [cytosol] + 0.000223 5,6,7,8-Tetrahydrofolate [cytosol] + 0.411184 L-Valine [cytosol] + 0.000223 Thiamine diphosphate [cytosol] + 0.246506 L-Threonine [cytosol] + 0.000223 Riboflavin C17H20N4O6 [cytosol] + 0.000324 Zinc [cytosol] + 0.209684 L-Serine [cytosol] + 0.000223 Siroheme C42H36FeN4O16 [cytosol] + 0.004126 Sulfate [cytosol] + 0.006744 Spermidine [cytosol] + 0.055234 L-Tryptophan [cytosol] + 9.8e-05 Succinyl-CoA [cytosol] + 0.133993 L-Tyrosine [cytosol] + 5.5e-05 Undecaprenyl diphosphate [cytosol] + 0.008151 Core oligosaccharide lipid A [extracellular space] + 0.002944 Cardiolipin (tetrahexadecanoyl, n-C16:0) [periplasm] + 0.00229 Cardiolipin (tetrahexadec-9-enoyl, n-C16:1) [periplasm] + 0.00118 Cardiolipin (tetraoctadec-11-enoyl, n-C18:1) [periplasm] + 0.005381 Two linked disacharide tetrapeptide murein units (uncrosslinked, middle of chain) [periplasm] + 0.005448 Two disacharide linked murein units, tetrapeptide corsslinked tetrapeptide (A2pm->D-ala) (middle of chain) [periplasm] + 0.000673 Three disacharide linked murein units (tetrapeptide crosslinked tetrapeptide (A2pm->D-ala) & tetrapeptide corsslinked tetrapeptide (A2pm->D-ala)) (middle of chain) [periplasm] + 0.031798 Phosphatidylethanolamine (dihexadecanoyl, n-C16:0) [periplasm] + 0.024732 Phosphatidylethanolamine (dihexadec-9enoyl, n-C16:1) [periplasm] + 0.012747 Phosphatidylethanolamine (dioctadec-11-enoyl, n-C18:1) [periplasm] + 0.004892 Phosphatidylglycerol (dihexadecanoyl, n-C16:0) [periplasm] + 0.003805 Phosphatidylglycerol (dihexadec-9-enoyl, n-C16:1) [periplasm] + 0.001961 Phosphatidylglycerol (dioctadec-11-enoyl, n-C18:1) [periplasm] + 0.001345 Two linked disacharide tripeptide murein units (uncrosslinked, middle of chain) [periplasm] + 0.000605 Two disacharide linked murein units, tripeptide crosslinked tetrapeptide (A2pm->D-ala) (middle of chain) [periplasm] → 53.95 ADP C10H12N5O10P2 [cytosol] + 53.95 H+ [cytosol] + 53.9459 Phosphate [cytosol] + 0.749831 Diphosphate [cytosol]

2. ATP maintenance requirement (ATPM), EC 3.6.1.15, 3.6.1.3, 3.6.1.5
   ATP C10H12N5O13P3 + H2O → ADP C10H12N5O10P2 + H+ + Phosphate  (cytosol)

3. Nucleoside-triphosphatase (ATP) (NTP1), EC 3.6.1.15, 3.6.1.3, 3.6.1.5
   ATP C10H12N5O13P3 + H2O → ADP C10H12N5O10P2 + H+ + Phosphate  (cytosol)
   Genes: hscC or rsgA

Genes: hscC, rsgA